One subsystem of iRHx_blood_KO_pdh.smbl (St659/SodalisFBAEvolution), a genome-scale metabolic model of an organism or community that the file does not name: 8 reactions.
The model file names no subsystems; reactions are grouped by the subsystem or pathway that their identifiers have in BiGG, VMH, KEGG or MetaCyc, so a group may be only a fragment of its pathway.

1. Anhydrous-N-Acetylmuramyl-tetrapeptide amidase
   1,6-anhydrous-N-Acetylmuramyl-tetrapeptide + H2O -> L-alanine-D-glutamate-meso-2,6-diaminoheptanedioate-D-alanine + 1,6-anhydrous-N-Acetylmuramate  (cytosol)

2. UDP-N-acetylmuramate:L-alanyl-gamma-D-glutamyl-meso-diaminopimelate-D-alanine ligase
   L-alanine-D-glutamate-meso-2,6-diaminoheptanedioate-D-alanine + ATP C10H12N5O13P3 + UDP-N-acetylmuramate -> ADP C10H12N5O10P2 + H+ + Phosphate + UDP-N-acetylmuramoyl-L-alanyl-D-gamma-glutamyl-meso-2,6-diaminopimelate-D-alanine  (cytosol)

3. 1,6-anhydrous-N-Acetylmuramate kinase
   1,6-anhydrous-N-Acetylmuramate + ATP C10H12N5O13P3 + H2O -> N-acetylmuramate 6-phosphate + ADP C10H12N5O10P2 + H+  (cytosol)

4. L-alanyl-gamma-L-glutamate peptidase, EC 3.4.13.18
   L-alanine-L-glutamate + H2O -> L-Alanine + L-Glutamate  (cytosol)

5. Murein D,D-endopeptidase (murein4px4px4p) (periplasm)
   H2O + Three disacharide linked murein units (tetrapeptide crosslinked tetrapeptide (A2pm->D-ala) & tetrapeptide corsslinked tetrapeptide (A2pm->D-ala)) (middle of chain) -> Three disacharide linked murein units (tetrapeptide crosslinked tetrapeptide (A2pm->D-ala), one uncrosslinked tetrapaptide) (middle of chain)  (periplasm)

6. Murein lytic transglycosylase (murein4px4p4p) (periplasm)
   Three disacharide linked murein units (tetrapeptide crosslinked tetrapeptide (A2pm->D-ala), one uncrosslinked tetrapaptide) (middle of chain) -> N-Acetyl-D-glucosamine(anhydrous)N-Acetylmuramyl-tetrapeptide + Two disacharide linked murein units, tetrapeptide corsslinked tetrapeptide (A2pm->D-ala) (middle of chain)  (periplasm)

7. N-Acetyl-D-glucosamine(anhydrous)N-Acetylmuramyl-tetrapeptide amidase (periplasm)
   N-Acetyl-D-glucosamine(anhydrous)N-Acetylmuramyl-tetrapeptide + H2O -> L-alanine-D-glutamate-meso-2,6-diaminoheptanedioate-D-alanine + N-Acetyl-D-glucosamine(anhydrous)N-Acetylmuramic acid  (periplasm)

8. GlcNAc-anhMurNAc transport in via proton symport (periplasm)
   N-Acetyl-D-glucosamine(anhydrous)N-Acetylmuramic acid [periplasm] + H+ [periplasm] -> N-Acetyl-D-glucosamine(anhydrous)N-Acetylmuramic acid [cytosol] + H+ [cytosol]

Subsystem: Murein Recycling